Tyrosine metabolism in Salmonella paratyphi A (strain AKU_12601)
Subsystem of Path2Models BMID000000141324, a genome-scale metabolic model of Salmonella paratyphi A (strain AKU_12601). It holds 19 reactions and 23 genes.
The model assigns no subsystems; reactions are grouped by the KEGG pathway of their KEGG reaction, so a group may be only a fragment of its pathway. Arrows are two-way because the pipeline did not curate directions.

1. Succinate-semialdehyde:NADP+ oxidoreductase (MNXR4910_i), EC 1.2.1.16, 1.2.1.79
   2 H(+) + succinate(2-) + NADPH <=> 4-oxobutanoate + H2O + NADP(+)  (intracellular)
   Genes: SSPA2469 or SSPA4030 or MetaCyc_GH9O_1777_MONOMER or MetaCyc_GH9O_3459_MONOMER

2. 5-carboxymethyl-2-hydroxymuconic-semialdehyde:NADP+ oxidoreductase (MNXR59642_i), EC 1.1.1.312, 1.2.1.45
   H(+) + H(+) + (3E)-5-oxopent-3-ene-1,2,5-tricarboxylate + NADPH <=> 5-Carboxymethyl-2-hydroxymuconic semialdehyde + H2O + NADP(+)  (intracellular)
   Genes: SSPA1625

3. 3,4-Dihydroxyphenylacetate:oxygen 2,3-oxidoreductase (decyclizing) (MNXR56777_i), EC 1.13.11.15
   H(+) + 5-Carboxymethyl-2-hydroxymuconic semialdehyde <=> dioxygen + (3,4-dihydroxyphenyl)acetate  (intracellular)
   Genes: SSPA1624

4. 4-hydroxyphenylacetate,NADH:oxygen oxidoreductase (3-hydroxylating) (MNXR10295_i), EC 1.14.14.9
   H2O + (3,4-dihydroxyphenyl)acetate + NAD(+) <=> H(+) + NADH(2-) + dioxygen + 4-hydroxyphenylacetate  (intracellular)
   Genes: SSPA1627 or SSPA1628

5. Succinate-semialdehyde:NAD+ oxidoreductase (MNXR4909_i), EC 1.2.1.16, 1.2.1.24
   2 H(+) + NADH(2-) + succinate(2-) <=> 4-oxobutanoate + H2O + NAD(+)  (intracellular)
   Genes: SSPA2469 or SSPA4030

6. 3,4-dihydroxyphenylethyleneglycol:NAD+ oxidoreductase (MNXR111_i), EC 1.1.1.1
   3,4-dihydroxyphenylethyleneglycol + NAD(+) <=> H(+) + NADH(2-) + 3,4-dihydroxymandelaldehyde  (intracellular)
   Genes: SSPA1048 or SSPA1209 or SSPA3615 or MetaCyc_GH9O_1491_MONOMER or MetaCyc_GH9O_1728_MONOMER or MetaCyc_GH9O_2684_MONOMER

7. 3-Hydroxyphenylacetate,NADH:oxygen oxidoreductase (3-hydroxylating) (MNXR15304_i), EC 1.14.14.9
   H2O + (3,4-dihydroxyphenyl)acetate + NAD(+) <=> H(+) + NADH(2-) + 3-hydroxyphenylacetate + dioxygen  (intracellular)
   Genes: SSPA1627 or SSPA1628

8. 5-carboxymethyl-2-hydroxymuconic-semialdehyde:NAD+ oxidoreductase (MNXR56603_i), EC 1.1.1.312, 1.2.1.45, 1.2.1.60
   2 H(+) + NADH(2-) + (3E)-5-oxopent-3-ene-1,2,5-tricarboxylate <=> 5-Carboxymethyl-2-hydroxymuconic semialdehyde + H2O + NAD(+)  (intracellular)
   Genes: SSPA1625

9. 4-Hydroxyphenylethanol:NAD+ oxidoreductase (MNXR15629_i), EC 1.1.1.1, 1.1.1.90
   H(+) + NADH(2-) + (4-hydroxyphenyl)acetaldehyde <=> 2-(4-hydroxyphenyl)ethanol + NAD(+)  (intracellular)
   Genes: MetaCyc_GH9O_1491_MONOMER or MetaCyc_GH9O_1728_MONOMER or MetaCyc_GH9O_2684_MONOMER

10. Gentisate:oxygen 1,2-oxidoreductase (decyclizing) (MNXR7211_i), EC 1.13.11.4
   H(+) + 3-maleylpyruvate <=> dioxygen + 2,5-dihydroxybenzoate  (intracellular)
   Genes: SSPA0632

11. L-Tyrosine:oxygen oxidoreductase (deaminating) (MNXR14134_i), EC 1.4.3.2
   H(+) + H2O + dioxygen + L-tyrosine zwitterion <=> H(+) + NH4(+) + 3-(4-hydroxyphenyl)pyruvate + hydrogen peroxide  (intracellular)
   Genes: SSPA0748 or SSPA1673 or SSPA3774

12. L-tyrosine:2-oxoglutarate aminotransferase (MNXR32524_i), EC 2.6.1.1, 2.6.1.5, 2.6.1.57, 2.6.1.9
   2-oxoglutarate + L-tyrosine zwitterion <=> 3-(4-hydroxyphenyl)pyruvate + L-glutamate  (intracellular)
   Genes: SSPA1673 or SSPA0748 or SSPA3774

13. L-tyrosine:pyruvate aminotransferase (MNXR18726_i), EC 2.6.1.58
   pyruvate + L-tyrosine zwitterion <=> 3-(4-hydroxyphenyl)pyruvate + L-alanine zwitterion  (intracellular)
   Genes: SSPA0748 or SSPA1673 or SSPA3774

14. 4-hydroxy-2-oxo-heptandioate succinate semialdehyde-lyase (pyruvate-forming) (MNXR59271_i), EC 4.1.2.-, 4.1.2.n4
   4-oxobutanoate + pyruvate <=> 4-hydroxy-2-ketopimelate  (intracellular)
   Genes: SSPA1621

15. R04895 (MNXR59732_i), EC 4.2.1.-
   2-oxohept-3-enedioate + H2O <=> 4-hydroxy-2-ketopimelate  (intracellular)
   Genes: SSPA1622

16. R04131 (MNXR59607_i), EC 4.2.1.-
   H2O + 2-Oxohept-3-enedioate <=> 4-hydroxy-2-ketopimelate  (intracellular)
   Genes: SSPA1622

17. 3-Maleylpyruvate cis-trans-isomerase (MNXR15471_i), EC 5.2.1.2, 5.2.1.4
   3-maleylpyruvate <=> 3-fumarylpyruvate  (intracellular)
   Genes: SSPA0634

18. 3-fumarylpyruvate fumarylhydrolase (MNXR14732_i), EC 3.7.1.-, 3.7.1.20, 3.7.1.5
   H2O + 3-fumarylpyruvate <=> H(+) + pyruvate + fumarate(2-)  (intracellular)
   Genes: SSPA0633

19. 5-Carboxymethyl-2-hydroxymuconate delta2,delta4-2-oxo,delta3-isomerase (MNXR41530_i), EC 5.3.3.10
   (3E)-5-oxopent-3-ene-1,2,5-tricarboxylate <=> 5-Carboxy-2-oxohept-3-enedioate  (intracellular)
   Genes: SSPA1623

Genes: SSPA2469, SSPA4030, MetaCyc_GH9O_1777_MONOMER, MetaCyc_GH9O_3459_MONOMER, SSPA1048, SSPA1209, SSPA3615, MetaCyc_GH9O_1491_MONOMER, MetaCyc_GH9O_1728_MONOMER, MetaCyc_GH9O_2684_MONOMER, SSPA0634, SSPA0632, SSPA1624, SSPA1627, SSPA1628, SSPA1673, SSPA0748, SSPA3774, SSPA1623, SSPA1622, SSPA1621, SSPA1625, SSPA0633